EMBL GEMs Megasphaera micronuciformis F0359, a genome-scale metabolic model of Megasphaera micronuciformis F0359: subsystems with one or two reactions
The model file names no subsystems; reactions are grouped by the subsystem or pathway that their identifiers have in BiGG, VMH, KEGG or MetaCyc, so a group may be only a fragment of its pathway.

1. 3-oxoadipyl-CoA thiolase, EC 2.3.1.174
   Coenzyme A + 3-Oxoadipyl-CoA -> Acetyl-CoA + Succinyl-CoA  (cytosol)
   Genes: WP_006942140.1
Subsystem: Benzoate degradation

1. 4-hydroxybutanoyl-CoA dehydratase
   4-Hydroxybutanoyl-CoA -> H2O + Vinylacetyl-CoA  (cytosol)
2. HCO3 equilibration reaction, EC 4.2.1.1
   CO2 + H2O <-> H+ + Bicarbonate  (cytosol)
   Genes: WP_006941864.1 (can also be spontaneous)
Subsystem: Butanoate metabolism

1. 5 carboxymethyl 2 hydroxymuconate delta isomerase, EC 5.3.3.10
   5-Carboxymethyl-2-hydroxymuconate -> 5-Carboxy-2-oxohept-3-enedioate  (cytosol)
2. 2-hydroxyhepta-2,4-diene-1,7-dioate isomerase
   2-Hydroxyhepta-2-4-dienedioate <-> 2-Oxohept-3-ene-1,7-dioate  (cytosol)
   Genes: WP_006942379.1
Subsystem: Tyrosine metabolism

1. Phosphoacetylglucosamine mutase, EC 5.4.2.3
   N-Acetyl-D-glucosamine 6-phosphate <-> N-Acetyl-D-glucosamine 1-phosphate  (cytosol)
   Genes: WP_006941961.1
Subsystem: Aminosugars metabolism

1. Acyl-CoA dehydrogenase (butanoyl-CoA), EC 1.3.99.2
   Crotonoyl-CoA + H+ + Nicotinamide adenine dinucleotide - reduced -> Butanoyl-CoA + Nicotinamide adenine dinucleotide  (cytosol)
   Genes: WP_006942404.1
2. Acyl-CoA dehydrogenase (hexanoyl-CoA), EC 1.3.1.44
   H+ + Trans-Hex-2-enoyl-CoA + Nicotinamide adenine dinucleotide - reduced -> Hexanoyl-CoA (n-C6:0CoA) + Nicotinamide adenine dinucleotide  (cytosol)
   Genes: WP_006942404.1
Subsystem: Fatty Acid Degradation

1. Adenylate kinase (d form)
   DAMP + DATP <-> 2 DADP  (cytosol)
   Genes: WP_040774545.1
Subsystem: Nucleotides

1. 4 amino 5 hydroxymethyl 2 methylpyrimidine synthetase
   5-amino-1-(5-phospho-D-ribosyl)imidazole + 2 H+ -> 4-Amino-5-hydroxymethyl-2-methylpyrimidine + Glycolaldehyde + Phosphate  (cytosol)
   Genes: WP_040774046.1
2. Thiaminase, EC 3.5.99.2
   H2O + Thiamin -> 4-Amino-5-hydroxymethyl-2-methylpyrimidine + 4-Methyl-5-(2-hydroxyethyl)-thiazole + H+  (cytosol)
Subsystem: Thiamine metabolism

1. Phosphoribosylaminoimidazole carboxylase, EC 4.1.1.21
   5-amino-1-(5-phospho-D-ribosyl)imidazole + CO2 <-> 5-amino-1-(5-phospho-D-ribosyl)imidazole-4-carboxylate + H+  (cytosol)
   Genes: WP_006942163.1
Subsystem: IMP Biosynthesis

1. Alcohol dehydrogenase Propanal, EC 1.1.1.202
   H+ + Nicotinamide adenine dinucleotide - reduced + Propanal <-> Nicotinamide adenine dinucleotide + 1-Propanol  (cytosol)
   Genes: WP_050777751.1
Subsystem: 1 2 Propanediol Catabolism

1. Anthranilate synthase 2, EC 4.1.3.27
   Chorismate + Ammonium -> Anthranilate + H+ + H2O + Pyruvate  (cytosol)
   Genes: WP_006941831.1 and WP_006941832.1
Subsystem: Phenylalanine, tyrosine and tryptophan biosynthesis

1. L-arginine transport via ABC system, EC 3.6.3.21
   ATP [cytosol] + H2O [cytosol] + L-Arginine [extracellular space] -> ADP [cytosol] + L-Arginine [cytosol] + H+ [cytosol] + Phosphate [cytosol]
   Genes: WP_006942761.1 and WP_006942763.1 and WP_006943058.1
Subsystem: ATP-driven transport

1. Benzoylsuccinyl-CoA thiolase
   Coenzyme A + 4 H+ + O-Succinylbenzoyl-CoA <-> Succinyl-CoA + Benzoyl-CoA  (cytosol)
2. Succinyl:benzoate CoA transferase
   4 H+ + Succinyl-CoA + Benzoate <-> Succinate + Benzoyl-CoA  (cytosol)
Subsystem: Aromatic Compound degradation

1. Biotin synthase, EC 2.8.1.6
   Dethiobiotin + 2 Sulfur -> Biotin + H+ + Hydrogen sulfide  (cytosol)
Subsystem: Coenzymes and prosthetic groups

1. Fatty acid biosynthesis (n-C10:0)
   Acetoacetyl-ACP + 11 H+ + 3 Malonyl-[acyl-carrier protein] + 8 Nicotinamide adenine dinucleotide phosphate - reduced -> 3 Acyl carrier protein + 3 CO2 + Decanoyl-ACP (n-C10:0ACP) + 4 H2O + 8 Nicotinamide adenine dinucleotide phosphate  (cytosol)
Subsystem: Fatty acid synthesis

1. Chorismate transport inout via proton symport
   H+ [extracellular space] + Chorismate [extracellular space] <-> Chorismate [cytosol] + H+ [cytosol]
Subsystem: Secondary transporters

1. Palmitoyl CoA desaturase  n C160CoA   n C161CoA, EC 1.14.19.1
   H+ + Nicotinamide adenine dinucleotide phosphate - reduced + O2 + Palmitoyl-CoA (n-C16:0CoA) -> 2 H2O + Hexadecenoyl-CoA (n-C16:1CoA) + Nicotinamide adenine dinucleotide phosphate  (cytosol)
2. Stearoyl CoA desaturase  n C180CoA   n C181CoA, EC 1.14.19.1
   H+ + Nicotinamide adenine dinucleotide phosphate - reduced + O2 + Stearoyl-CoA (n-C18:0CoA) -> 2 H2O + Nicotinamide adenine dinucleotide phosphate + Octadecenoyl-CoA (n-C18:1CoA)  (cytosol)
Subsystem: Fatty Acid Metabolism

1. Dihydroxyacetone kinase, EC 2.7.1.29
   ATP + Dihydroxyacetone -> ADP + Dihydroxyacetone phosphate + H+  (cytosol)
   Genes: WP_040774226.1
Subsystem: Glycerolipid metabolism

1. 1,2-Dihydroxy-1,2-dihydrophenylacetyl-CoA Hydratase/Isomerase/Ketothiolase complex
   Coenzyme A + 2 H2O + 1,2-Dihydroxy-1,2-dihydrophenylacetyl-CoA -> (3S)-3-Hydroxyadipyl-CoA + Acetyl-CoA + H+ + H2  (cytosol)
Subsystem: Phenylacetyl-CoA pathway

1. GTP cyclohydrolase II
   GTP + 3 H2O -> Formate + 2 H+ + Diphosphate + 2 5 Diamino 6 hydroxy 4 5 phosphoribosylamino pyrimidine  (cytosol)
   Genes: WP_006941928.1
2. Diaminohydroxyphosphoribosylaminopyrimidine deaminase
   H+ + H2O + 2 5 Diamino 6 hydroxy 4 5 phosphoribosylamino pyrimidine -> 5-Amino-6-(5'-phosphoribosylamino)uracil + Ammonium  (cytosol)
   Genes: WP_040774033.1
Subsystem: Riboflavin metabolism

1. Decaprenyl synthase, EC 2.5.1.91
   Farnesyl diphosphate + 7 Isopentenyl diphosphate -> 7 Diphosphate + All trans Decaprenyl diphosphate  (cytosol)
   Genes: WP_006942509.1
2. Undecaprenyl-diphosphate synthase
   Isopentenyl diphosphate + All trans Decaprenyl diphosphate -> Diphosphate + Undecaprenyl diphosphate  (cytosol)
   Genes: WP_006942509.1
Subsystem: Polyprenyl Metabolism

1. Formate Dehydrogenase(Ferredoxin dependent)
   CO2 + H+ + Ferredoxin (reduced form 4:2) -> Formate + Ferredoxin (oxidized form 4:2)  (cytosol)
   Genes: WP_083801168.1
Subsystem: Wood Ljungadhl Pathway

1. Quinon:iron(III) oxidoreductase
   2 Fe3+ [extracellular space] + Ubiquinol [cytosol] -> 2 Fe2+ [extracellular space] + 2 H+ [extracellular space] + Ubiquinone [cytosol]
2. NADH dehydrogenase
   3 H+ [cytosol] + Nicotinamide adenine dinucleotide - reduced [cytosol] + Ubiquinone [cytosol] -> Nicotinamide adenine dinucleotide [cytosol] + 2 H+ [extracellular space] + Ubiquinol [cytosol]
   Genes: WP_006942403.1
Subsystem: Energy Metabolism

1. Gluconokinase, EC 2.7.1.12
   ATP + D Gluconate -> 6-Phospho-D-gluconate + ADP + H+  (cytosol)
   Genes: WP_006942218.1
2. Methyl cis aconitase
   2-Methylcitrate <-> Methylisocitrate  (cytosol)
Subsystem: Carbohydrates and related molecules

1. Glutathione peridoxase, EC 1.11.1.9
   2 Reduced glutathione + Hydrogen peroxide -> Oxidized glutathione + 2 H2O  (cytosol)
   Genes: WP_006943166.1
Subsystem: Glutathione metabolism

1. Hydroxylamine reductase, EC 1.7.99.1
   2 H+ + Nicotinamide adenine dinucleotide - reduced + Hydroxylamine -> H2O + Nicotinamide adenine dinucleotide + Ammonium  (cytosol)
   Genes: WP_040773331.1
2. NTRARz
   Nitrate + Reduced thioredoxin -> H2O + Nitrite + Oxidized thioredoxin  (cytosol)
   Genes: WP_006942686.1
Subsystem: Nitrite metabolism

1. Hydroxymethylglutaryl-CoA lyase, EC 4.1.3.4
   Hydroxymethylglutaryl CoA -> Acetoacetate + Acetyl-CoA  (cytosol)
   Genes: WP_006942205.1
Subsystem: Terpenoid backbone biosynthesis

1. HSDx, EC 1.1.1.3
   L-Homoserine + Nicotinamide adenine dinucleotide <-> L-Aspartate 4-semialdehyde + H+ + Nicotinamide adenine dinucleotide - reduced  (cytosol)
   Genes: WP_006942888.1
2. Threonine aldolase, EC 4.1.2.5
   L-Threonine -> Acetaldehyde + Glycine  (cytosol)
   Genes: WP_006941574.1
Subsystem: Glycine, serine, alanine, and threonine metabolism

1. Isocitrate dehydrogenase (NAD), EC 1.1.1.41
   Isocitrate + Nicotinamide adenine dinucleotide <-> 2-Oxoglutarate + CO2 + Nicotinamide adenine dinucleotide - reduced  (cytosol)
   Genes: WP_006940796.1
Subsystem: Citrate cycle (TCA cycle)

1. MYCTR
   Nicotinamide adenine dinucleotide phosphate + 2 Mycothiol (reduced) <-> H+ + Nicotinamide adenine dinucleotide phosphate - reduced + Mycothiol (oxidized - dimer)  (cytosol)
   Genes: WP_006942280.1
2. MYCTR2
   Oxidized glutathione + 2 Mycothiol (reduced) <-> 2 Reduced glutathione + Mycothiol (oxidized - dimer)  (cytosol)
   Genes: WP_006942280.1
Subsystem: Redox Metabolism

1. NAPRTase, EC 2.4.2.11
   H+ + Nicotinate + 5-Phospho-alpha-D-ribose 1-diphosphate -> Nicotinate D-ribonucleotide + Diphosphate  (cytosol)
   Genes: WP_006942845.1
Subsystem: Nicotinate and nicotinamide metabolism

1. Nucleoside-triphosphatase (ATP), EC 3.6.4.9
   ATP + H2O -> ADP + H+ + Phosphate  (cytosol)
   Genes: WP_006941586.1 or WP_006942544.1 or WP_050777768.1
2. ATP maintenance requirement, EC 3.6.1.15, 3.6.1.3, 3.6.1.5
   ATP + H2O -> ADP + H+ + Phosphate  (cytosol)
   Genes: none (spontaneous)
Subsystem: Biomass and maintenance functions

1. Nitrite Reductase (hydroxylamine forming)
   5 H+ + Nitrite + 2 Ferredoxin (reduced form 4:2) -> H2O + 2 Ferredoxin (oxidized form 4:2) + Hydroxylamine  (cytosol)
Subsystem: Nitrate Reduction Pathway

1. Oxalate decarboxylase, EC 4.1.1.2
   H+ + Oxalate -> CO2 + Formate  (cytosol)
   Genes: WP_006941838.1
Subsystem: Photorespiration/Glyoxylate Degredation

1. Pyruvate carboxylase, EC 6.4.1.1
   ATP + Bicarbonate + Pyruvate -> ADP + H+ + Oxaloacetate + Phosphate  (cytosol)
   Genes: WP_040774476.1
2. Pyruvate dehydrogenase (dihydrolipoamide dehydrogenase) reversible, EC 1.8.1.4
   Nicotinamide adenine dinucleotide + Dihydrolipoamide -> H+ + Nicotinamide adenine dinucleotide - reduced + Lipoamide  (cytosol)
   Genes: WP_006942280.1
Subsystem: TCA cycle

1. Pyruvate dehydrogenase (lipoamide), EC 1.2.4.1
   H+ + Pyruvate + Lipoamide -> CO2 + S-Acetyldihydrolipoamide  (cytosol)
   Genes: WP_006942280.1
2. Pyruvate dehydrogenase (dihydrolipoamide) reversible, EC 2.3.1.12
   Coenzyme A + S-Acetyldihydrolipoamide <-> Acetyl-CoA + Dihydrolipoamide  (cytosol)
Subsystem: Gluconeogenesis

1. Phenylacetyl-CoA oxygenase/reductase
   H2 + O2 + Phenylacetyl-CoA -> 1,2-Dihydroxy-1,2-dihydrophenylacetyl-CoA  (cytosol)
Subsystem: Phenylalanine metabolism

1. Polyphosphate kinase
   ATP + Diphosphate -> ADP + Inorganic triphosphate  (cytosol)
   Genes: WP_006942501.1
Subsystem: Respiration

1. Phosphoribosylaminoimidazole synthetase, EC 6.3.3.1
   ATP + 2-(Formamido)-N1-(5-phospho-D-ribosyl)acetamidine -> ADP + 5-amino-1-(5-phospho-D-ribosyl)imidazole + H+ + Phosphate  (cytosol)
   Genes: WP_040773885.1
Subsystem: Nucleotides and nucleic acids

1. Phosphoribosylpyrophosphate synthetase, EC 2.7.6.1
   ATP + Alpha-D-Ribose 5-phosphate <-> AMP + H+ + 5-Phospho-alpha-D-ribose 1-diphosphate  (cytosol)
   Genes: WP_040773408.1
Subsystem: Histidine metabolism

1. Raffinose hydrolyzing enzyme, EC 3.2.1.26
   H2O + Raffinose -> D-Fructose + Melibiose  (cytosol)
   Genes: WP_006943194.1
Subsystem: Raffinose Metabolism

1. O succinylhomoserine lyase  methanethiol, EC 4.2.99.9
   O-Succinyl-L-homoserine + Methanethiol -> H+ + L-Methionine + Succinate  (cytosol)
Subsystem: Amino acids and related molecules

1. Sucrose-phosphate phosphatase, EC 3.1.3.24
   H2O + Sucrose 6-phosphate -> Phosphate + Sucrose  (cytosol)
Subsystem: Glycogen and sucrose metabolism

1. Succinate:fumarate antiporter
   Succinate [cytosol] + Fumarate [extracellular space] <-> Fumarate [cytosol] + Succinate [extracellular space]
Subsystem: FUM transport

1. Sulfite reductase (ferredoxin dependent)
   8 H+ + Sulfite + 3 Ferredoxin (reduced form 4:2) -> 3 H2O + Hydrogen sulfide + 3 Ferredoxin (oxidized form 4:2)  (cytosol)
Subsystem: Sulfur metabolism

1. Hydrogen peroxide reductase (thioredoxin), EC 1.11.1.16
   Hydrogen peroxide + Reduced thioredoxin -> 2 H2O + Oxidized thioredoxin  (cytosol)
   Genes: WP_006943166.1 or (WP_006943031.1 and WP_040774302.1)
Subsystem: Cofactor and Prosthetic Group Metabolism

1. TMDSf, EC 2.1.1.45
   DUMP + Reduced FMN + 5,10-Methylenetetrahydrofolate -> DTMP + FMN + 5,6,7,8-Tetrahydrofolate  (cytosol)
Subsystem: Nucleotide interconversion

1. Tryptophan transaminase, EC 2.6.1.27
   2-Oxoglutarate + L-Tryptophan <-> L-Glutamate + Indolepyruvate  (cytosol)
   Genes: WP_006942084.1
Subsystem: Tryptophan metabolism

1. UDP-N-acetyl-D-glucosamine 2-epimerase (Hydrolysis), EC 5.1.3.7
   H2O + UDP-N-acetyl-D-glucosamine -> N-Acetyl-D-mannosamine + H+ + UDP  (cytosol)
   Genes: WP_006942744.1
Subsystem: Aminosugar metabolism